One subsystem of C_beijerinckii_13821 (DriesClose/Validation-PaRMMoSaHN), a genome-scale metabolic model of an organism or community that the file does not name: 6 reactions and 4 genes.

1. L-arogenate hydro-lyase (decarboxylating; L-phenylalanine-forming), EC 4.2.1.51
   H+ + Pretyrosine => H2O + CO2 + L-Phenylalanine  (cytosol)
   Genes: EGBHEG_08280

2. L-Phenylalanine:2-oxoglutarate aminotransferase, EC 2.6.1.1, 2.6.1.57, 2.6.1.27
   2-Oxoglutarate + L-Phenylalanine <=> L-Glutamate + Phenylpyruvate  (cytosol)
   Genes: EGBHEG_00200 or EGBHEG_09735 or EGBHEG_10665

3. L-Tyrosine:2-oxoglutarate aminotransferase, EC 2.6.1.1
   2-Oxoglutarate + L-Tyrosine <=> L-Glutamate + p-hydroxyphenylpyruvate  (cytosol)
   Genes: EGBHEG_00200 or EGBHEG_09735 or EGBHEG_10665

4. 2-keto-4-methylthiobutyrate transamination, EC 2.6.1.57
   L-Glutamate + 4-methylthio 2-oxobutyrate <=> 2-Oxoglutarate + L-Methionine  (cytosol)
   Genes: EGBHEG_09735 or EGBHEG_10665

5. L-arogenate:2-oxoglutarate aminotransferase, EC 2.6.1.78
   Oxaloacetate + Pretyrosine <=> L-Aspartate + Prephenate  (cytosol)
   Genes: EGBHEG_00200 or EGBHEG_09735 or EGBHEG_10665

6. prephenate hydro-lyase (decarboxylating; phenylpyruvate-forming), EC 4.2.1.51
   H+ + Prephenate => H2O + CO2 + Phenylpyruvate  (cytosol)
   Genes: EGBHEG_08280

Subsystem: L-phenylalanine biosynthesis III (cytosolic, plants)